Exchange and demand reactions in Pseudomonas luteola
Subsystem of 47886.11 (emmamglass/ProbioticsAndWomensHealth), a genome-scale metabolic model of Pseudomonas luteola. It holds 46 reactions.

Boundary reactions, extracellular, both ways: Citrulline; Pyridoxol; Fe2+; L-Leucine; Nicotinamide; L-Methionine; Ca2+; Mn2+; L-Phenylalanine; Co2+; L-Histidine; Adenosine; Thiamin; Phosphate; BIOT; Mg; Folate; K+; Na+; Cl-; L-Proline; Sulfate; Nitrite; Riboflavin; L-Tryptophan; Cytidine; Nitrate; L-Tyrosine; PAN; H+; H2O; L-Alanine; L-Arginine; L-Asparagine; L-Aspartate; L-Cysteine; L-Glutamine; L-Glutamate; Glycine; L-Isoleucine; L-Lysine; L-Serine; L-Threonine; L-Valine; D-Glucose.

Boundary reactions, cytosol, leaves the system: Biomass.